Pathway: Caprolactam degradation - Klebsiella pneumoniae blaNDM-1
KEGG pathway kpb00930
Organism: Klebsiella pneumoniae blaNDM-1 (Prokaryotes > Bacteria > Enterobacteria > Klebsiella)
Genes are placed on KEGG's reference pathway by orthology. The organism may not use every step.
Class: Metabolism > Xenobiotics biodegradation and metabolism

Reactions
5-Carboxy-2-pentenoyl-CoA => (3S)-3-Hydroxyadipyl-CoA. 5-Carboxy-2-pentenoyl-CoA + H2O <=> (3S)-3-Hydroxyadipyl-CoA (R06942, EC 4.2.1.17). Catalysed by enoyl-CoA hydratase: FH42_03265; 3-hydroxyacyl-CoA dehydrogenase / enoyl-CoA hydratase / 3-hydroxybutyryl-CoA epimerase: fadJ (FH42_09730); 3-hydroxyacyl-CoA dehydrogenase / enoyl-CoA hydratase / 3-hydroxybutyryl-CoA epimerase / enoyl-CoA isomerase: fadB (FH42_18065).
(3S)-3-Hydroxyadipyl-CoA => 3-Oxoadipyl-CoA. (3S)-3-Hydroxyadipyl-CoA + NAD+ <=> 3-Oxoadipyl-CoA + NADH + H+ (R06941, EC 1.1.1.35). Catalysed by 3-hydroxyacyl-CoA dehydrogenase / enoyl-CoA hydratase / 3-hydroxybutyryl-CoA epimerase: fadJ; 3-hydroxyacyl-CoA dehydrogenase / enoyl-CoA hydratase / 3-hydroxybutyryl-CoA epimerase / enoyl-CoA isomerase: fadB.

Compounds on the reference map, across all species
Cyclohexanone; Cyclohexylamine; Cyclohexanol; 2-Hydroxycyclohexan-1-one; N-(6-Aminohexanoyl)-6-aminohexanoate; epsilon-Caprolactone; 3-Oxoadipyl-CoA; 6-Aminohexanoate; Cyclohexylsulfamate; 6-Hydroxyhexan-6-olide; trans-1,2-Cyclohexanediol; 1,8-Diazacyclotetradecane-2,9-dione; Adipate semialdehyde; 6-Hydroxyhexanoic acid; Adipate; Cyclohexane-1,2-dione; epsilon-Caprolactam; Cyclohexane; N-Cyclohexylformamide; Cyclohexyl isocyanide; cis-1,2-Cyclohexanediol; Adipyl-CoA; 5-Carboxy-2-pentenoyl-CoA; (3S)-3-Hydroxyadipyl-CoA; [N-(6-Aminohexanoyl)]n; 6-Aminohexanoate cyclic oligomer

Related pathways
Benzoate degradation
